Purine and Pyrimidine Biosynthesis in an organism or community that the file does not name
Subsystem of SRR9206371.asm1 (Gibbons-Lab/2021_microbiome_course_data), a genome-scale metabolic model of an organism or community that the file does not name. It holds 28 reactions and 28 genes.
The model file names no subsystems; reactions are grouped by the subsystem or pathway that their identifiers have in BiGG, VMH, KEGG or MetaCyc, so a group may be only a fragment of its pathway.

- L-Aspartate + GTP + IMP → N6-(1,2-Dicarboxyethyl)-AMP + GDP + 2 H+ + Phosphate in the cytosol. Adenylosuccinate synthase (EC 6.3.4.4), encoded by k141_29_157.
- N6-(1,2-Dicarboxyethyl)-AMP ⇌ AMP + Fumarate in the cytosol. Adenylsuccinate lyase (EC 4.3.2.2), encoded by k141_7_25.
- (S)-2-[5-Amino-1-(5-phospho-D-ribosyl)imidazole-4-carboxamido]succinate ⇌ 5-Amino-1-(5-Phospho-D-ribosyl)imidazole-4-carboxamide + Fumarate in the cytosol. Adenylosuccinate lyase (EC 4.3.2.2), encoded by k141_7_25.
- 10-Formyltetrahydrofolate + 5-Amino-1-(5-Phospho-D-ribosyl)imidazole-4-carboxamide ⇌ 5-Formamido-1-(5-phospho-D-ribosyl)imidazole-4-carboxamide + 5,6,7,8-Tetrahydrofolate in the cytosol. Phosphoribosylaminoimidazolecarboxamide formyltransferase (EC 2.1.2.3), encoded by k141_40_15.
- H2O + IMP ⇌ 5-Formamido-1-(5-phospho-D-ribosyl)imidazole-4-carboxamide in the cytosol. IMP cyclohydrolase (EC 2.1.2.3, 3.5.4.10), encoded by k141_40_15.
- 10-Formyltetrahydrofolate + N1-(5-Phospho-D-ribosyl)glycinamide ⇌ N2-Formyl-N1-(5-phospho-D-ribosyl)glycinamide + H+ + 5,6,7,8-Tetrahydrofolate in the cytosol. Phosphoribosylglycinamide formyltransferase (EC 2.1.2.2), encoded by k141_40_14 or k141_40_16 or k141_56_37.
- ATP + N2-Formyl-N1-(5-phospho-D-ribosyl)glycinamide + L-Glutamine + H2O → ADP + 2-(Formamido)-N1-(5-phospho-D-ribosyl)acetamidine + L-Glutamate + 2 H+ + Phosphate in the cytosol. Phosphoribosylformylglycinamidine synthase (EC 6.3.5.3), encoded by k141_40_20.
- ATP + 2-(Formamido)-N1-(5-phospho-D-ribosyl)acetamidine → ADP + 5-amino-1-(5-phospho-D-ribosyl)imidazole + H+ + Phosphate in the cytosol. Phosphoribosylaminoimidazole synthase (EC 6.3.3.1), encoded by k141_40_14 or k141_40_17.
- 5-amino-1-(5-phospho-D-ribosyl)imidazole + ATP + Bicarbonate → 5-phosphoribosyl-5-carboxyaminoimidazole + ADP + H+ + Phosphate in the cytosol. Phosphoribosylaminoimidazole carboxylase (EC 6.3.4.18), encoded by k141_40_21 or k141_40_22.
- 5-amino-1-(5-phospho-D-ribosyl)imidazole-4-carboxylate ⇌ 5-phosphoribosyl-5-carboxyaminoimidazole in the cytosol. Phosphoribosylaminoimidazole carboxylase (mutase rxn) (EC 5.4.99.18), encoded by k141_40_22.
- (S)-Dihydroorotate + Fumarate → Orotate + Succinate in the cytosol. Fumarate dependent DHORD (EC 1.3.98.1), encoded by k141_26_16 or k141_26_182 or k141_26_40.
- Orotidine 5'-phosphate + Diphosphate ⇌ Orotate + 5-Phospho-alpha-D-ribose 1-diphosphate in the cytosol. Orotate phosphoribosyltransferase (EC 2.4.2.10), encoded by k141_26_186.
- L-Glutamine + H2O + 5-Phospho-alpha-D-ribose 1-diphosphate → L-Glutamate + Diphosphate + 5-Phospho-beta-D-ribosylamine in the cytosol. Glutamine phosphoribosyldiphosphate amidotransferase (EC 2.4.2.14), encoded by k141_40_18.
- ATP + Glycine + 5-Phospho-beta-D-ribosylamine ⇌ ADP + N1-(5-Phospho-D-ribosyl)glycinamide + H+ + Phosphate in the cytosol. Phosphoribosylglycinamide synthase (EC 6.3.4.13), encoded by k141_40_14 or k141_40_17.
- ATP + Formate + N1-(5-Phospho-D-ribosyl)glycinamide → ADP + N2-Formyl-N1-(5-phospho-D-ribosyl)glycinamide + H+ + Phosphate in the cytosol. GAR transformylase-T (EC 2.1.2.-), encoded by k141_40_16 or k141_56_37.
- L-Aspartate + Carbamoyl phosphate → N-Carbamoyl-L-aspartate + H+ + Phosphate in the cytosol. Aspartate carbamoyltransferase (EC 2.1.3.2), encoded by k141_26_180 or k141_26_187 or (k141_26_178 and k141_26_187).
- (S)-Dihydroorotate + H2O ⇌ N-Carbamoyl-L-aspartate + H+ in the cytosol. Dihydroorotase (EC 3.5.2.3), encoded by k141_26_178 or k141_26_187.
- ATP + L-Glutamine + H2O + UTP → ADP + CTP + L-Glutamate + 2 H+ + Phosphate in the cytosol. CTP synthase (glutamine) (EC 6.3.4.2), encoded by k141_25_67.
- (S)-Dihydroorotate + Ubiquinone-8 → Orotate + Ubiquinol-8 in the cytosol. Dihydoorotic acid dehydrogenase (quinone8), encoded by k141_26_181 or k141_26_40 or (k141_26_181 and k141_26_182).
- (S)-Dihydroorotate + Menaquinone 8 → Menaquinol 8 + Orotate in the cytosol. Dihydroorotic acid (menaquinone-8), encoded by k141_26_40 or (k141_26_181 and k141_26_182).
- (S)-Dihydroorotate + O2 → Hydrogen peroxide + Orotate in the cytosol. Dihydoorotic acid dehydrogenase  irreversible (EC 1.3.99.11), encoded by k141_26_40 or (k141_26_181 and k141_26_182).
- H2O + IMP + Nicotinamide adenine dinucleotide → H+ + Nicotinamide adenine dinucleotide - reduced + Xanthosine 5'-phosphate in the cytosol. IMP dehydrogenase (EC 1.1.1.205), encoded by k141_23_15.
- ATP + Ammonium + Xanthosine 5'-phosphate → AMP + GMP + 2 H+ + Diphosphate in the cytosol. GMP synthase (EC 6.3.5.2), encoded by k141_23_14.
- DATP + GMP ⇌ DADP + GDP in the cytosol. Guanylate kinase  GMPdATP (EC 2.7.4.8), encoded by k141_48_161.
- ATP + L-Glutamine + H2O + Xanthosine 5'-phosphate → AMP + L-Glutamate + GMP + 2 H+ + Diphosphate in the cytosol. GMP synthase (EC 6.3.5.2), encoded by k141_23_14.
- H+ + Orotidine 5'-phosphate → CO2 + UMP in the cytosol. Orotidine-5'-phosphate decarboxylase (EC 4.1.1.23), encoded by k141_26_183.
- 5-amino-1-(5-phospho-D-ribosyl)imidazole-4-carboxylate + L-Aspartate + ATP → (S)-2-[5-Amino-1-(5-phospho-D-ribosyl)imidazole-4-carboxamido]succinate + ADP + H+ + Phosphate in the cytosol. Phosphoribosylaminoimidazolesuccinocarboxamide synthase (EC 6.3.2.6), encoded by k141_40_19.
- Alpha-D-Ribose 5-phosphate + Uracil ⇌ H2O + Pseudouridine 5 phosphate in the cytosol. YUMP synthetase, encoded by k141_29_164 or k141_4_174 or (k141_29_164 and k141_30_16).

Genes: k141_7_25, k141_29_157, k141_40_15, k141_40_21, k141_40_22, k141_26_180, k141_26_187, k141_26_178, k141_25_67, k141_26_181, k141_26_40, k141_26_182, k141_26_16, k141_40_14, k141_40_16, k141_56_37, k141_48_161, k141_40_18, k141_23_14, k141_23_15, k141_26_183, k141_26_186, k141_40_17, k141_40_19, k141_40_20, k141_29_164, k141_4_174, k141_30_16